One subsystem of AGORA2 Staphylococcus aureus subsp aureus CIG547, a genome-scale metabolic model of Staphylococcus aureus subsp aureus CIG547, version 2.01: 17 reactions and 16 genes.

1. ATP phosphoribosyltransferase, EC 2.4.2.17
   ATP + 5-Phospho-alpha-D-ribose 1-diphosphate -> Diphosphate + 1-(5-Phosphoribosyl)-ATP  (cytosol)
   Genes: 931442.3.514_2.peg

2. phosphoribosyl-ATP pyrophosphatase, EC 3.6.1.31
   Water + 1-(5-Phosphoribosyl)-ATP -> proton + Diphosphate + 1-(5-Phosphoribosyl)-AMP  (cytosol)
   Genes: 931442.3.506_5_4.peg

3. phosphoribosyl-AMP cyclohydrolase, EC 3.5.4.19
   Water + 1-(5-Phosphoribosyl)-AMP -> 1-(5-Phosphoribosyl)-5-[(5-phosphoribosylamino)methylideneamino]imidazole-4-carboxamide  (cytosol)
   Genes: 931442.3.506_5_4.peg

4. 1-(5-phosphoribosyl)-5-[(5-phosphoribosylamino)methylideneamino)imidazole-4-carboxamide isomerase, EC 5.3.1.16
   1-(5-Phosphoribosyl)-5-[(5-phosphoribosylamino)methylideneamino]imidazole-4-carboxamide <-> 5-[(5-phospho-1-deoxyribulos-1-ylamino)methylideneamino]-1-(5-phosphoribosyl)imidazole-4-carboxamide  (cytosol)
   Genes: 931442.3.508_6.peg

5. Imidazole-glycerol-3-phosphate synthase, EC 2.4.2.-
   L-glutamine + 5-[(5-phospho-1-deoxyribulos-1-ylamino)methylideneamino]-1-(5-phosphoribosyl)imidazole-4-carboxamide -> 5-Amino-1-(5-Phospho-D-ribosyl)imidazole-4-carboxamide + D-erythro-1-(Imidazol-4-yl)glycerol 3-phosphate + L-glutamate + proton  (cytosol)
   Genes: 931442.3.509_7.peg

6. imidazoleglycerol-phosphate dehydratase, EC 4.2.1.19
   D-erythro-1-(Imidazol-4-yl)glycerol 3-phosphate -> Water + 3-(Imidazol-4-yl)-2-oxopropyl phosphate  (cytosol)
   Genes: 931442.3.510_8.peg

7. Histidinol-phosphate aminotransferase (EC 2.6.1.9)
   2-Oxoglutarate + L-Histidinol phosphate <-> L-glutamate + 3-(Imidazol-4-yl)-2-oxopropyl phosphate  (cytosol)
   Genes: DH50_RS11095 and DH50_RS06785

8. histidinol-phosphatase, EC 3.1.3.15
   Water + L-Histidinol phosphate -> L-Histidinol + hydrogenphosphate  (cytosol)

9. histidinol dehydrogenase, EC 1.1.1.23
   Water + L-Histidinol + 2 Nicotinamide adenine dinucleotide -> 3 proton + L-histidine + 2 Nicotinamide adenine dinucleotide - reduced  (cytosol)
   Genes: 931442.3.512_15.peg

10. Histidase, EC 4.3.1.3
   L-histidine -> Ammonium + Urocanate  (cytosol)
   Genes: DH50_RS07015

11. Urocanase, EC 4.2.1.49
   Water + Urocanate -> 4-Imidazolone-5-propanoate  (cytosol)
   Genes: DH50_RS05125

12. Imidazolonepropionase, EC 3.5.2.7
   4-Imidazolone-5-propanoate + Water -> N-Formimidoyl-L-glutamate + proton  (cytosol)
   Genes: DH50_RS05120

13. formimidoylglutamase, EC 3.5.3.8
   N-Formimidoyl-L-glutamate + Water + proton -> Formamide + L-glutamate  (cytosol)
   Genes: DH50_RS05140

14. L-histidinol:NAD+ oxidoreductase
   L-Histidinol + Nicotinamide adenine dinucleotide <-> proton + L-Histidinal + Nicotinamide adenine dinucleotide - reduced  (cytosol)
   Genes: DH50_RS06790

15. L-histidinal:NAD+ oxidoreductase
   Water + L-Histidinal + Nicotinamide adenine dinucleotide -> 2 proton + L-histidine + Nicotinamide adenine dinucleotide - reduced  (cytosol)
   Genes: DH50_RS06790

16. Imidazole Acetaldeyde Dehydrogenase, EC 1.2.1.3
   Water + imidazole-4-acetaldehyde + Nicotinamide adenine dinucleotide -> 2 proton + imidazol-4-ylacetate + Nicotinamide adenine dinucleotide - reduced  (cytosol)
   Genes: DH50_RS17485 or DH50_RS16860

17. iad[c] amidohydrolase, EC 3.5.1.4
   Water + Indole-3-acetamide -> indole-3-acetate + Ammonium  (cytosol)
   Genes: DH50_RS17025

Genes: 931442.3.514_2.peg, DH50_RS05140, DH50_RS07015, 931442.3.512_15.peg, DH50_RS06790, DH50_RS11095, DH50_RS06785, 931442.3.509_7.peg, 931442.3.510_8.peg, DH50_RS17485, DH50_RS16860, DH50_RS17025, DH50_RS05120, 931442.3.506_5_4.peg, 931442.3.508_6.peg, DH50_RS05125

Subsystem: Histidine metabolism